A KEGG organism pathway
Organism: Chlamydia trachomatis F/SWFPminus (Prokaryotes > Bacteria > Chlamydiota > Chlamydia)
Derived from the reference map by orthology, which does not show that the pathway is active here.

[Reactions]
  Sulfite <=> Hydrogen sulfide. Hydrogen sulfide + 3 NADP+ + 3 H2O <=> Sulfite + 3 NADPH + 3 H+ (R00858, EC 1.8.1.2). Catalysed by sulfite reductase (NADPH) flavoprotein alpha-component: SWFP_4691.
  3'-Phosphoadenylyl sulfate => Adenylyl sulfate. 3'-Phosphoadenylyl sulfate + H2O <=> Adenylyl sulfate + Orthophosphate (R00508, EC 3.1.3.7). Catalysed by 3'(2'), 5'-bisphosphate nucleotidase: cysQ (SWFP_8501).

[Compounds on the reference map, across all species]
Acetate; Succinate; 3'-Phosphoadenylyl sulfate; Adenosine 3',5'-bisphosphate; Sulfate; L-Serine; Acetaldehyde; Sulfur; Sulfite; L-Cysteine; L-Homocysteine; Adenylyl sulfate; Taurine; L-Homoserine; Hydrogen sulfide; Thiosulfate; Methanethiol; Dimethyl sulfide; O-Acetyl-L-serine; O-Succinyl-L-homoserine; Trithionate; Tetrathionate; 2-(Methylthio)ethanesulfonate; S,S-Dimethyl-beta-propiothetin; 3-(Methylthio)propanoate; Dimethyl sulfone; Dimethyl sulfoxide; Methanesulfonic acid; Alkanesulfonate; S-Sulfanylglutathione; Polysulfide; 3-(Methylthio)propanoyl-CoA; 3-(Methylthio)acryloyl-CoA; Protein-trisulfide

This pathway is Sulfur metabolism - Chlamydia trachomatis F/SWFPminus.
KEGG pathway ctfw00920
Class: Metabolism > Energy metabolism

Sulfur is an essential element for life and the metabolism of organic sulfur compounds plays an important role in the global sulfur cycle. Sulfur occurs in various oxidation states ranging from +6 in sulfate to -2 in sulfide (H2S). Sulfate reduction can occur in both an energy consuming assimilatory pathway and an energy producing dissimilatory pathway. The assimilatory pathway, which is found in a wide range of organisms, produces reduced sulfur compounds for the biosynthesis of S-containing amino acids and does not lead to direct excretion of sulfide. In the dissimilatory pathway, which is restricted to obligatory anaerobic bacterial and archaeal lineages, sulfate (or sulfur) is the terminal electron acceptor of the respiratory chain producing large quantities of inorganic sulfide. Both pathways start from the activation of sulfate by reaction with ATP to form adenylyl sulfate (APS). In the assimilatory pathway APS is converted to 3'-phosphoadenylyl sulfate (PAPS) and then reduced to sulfite, and sulfite is further reduced to sulfide by the assimilatory sulfite reductase. In the dissimilatory pathway APS is directly reduced to sulfite, and sulfite is further reduced to sulfide by the dissimilatory sulfite reductase. The capacity for oxidation of sulfur is quite widespread among bacteria and archaea, comprising phototrophs and chemolithoautotrophs. The SOX (sulfur-oxidation) system is a well-known sulfur oxidation pathway and is found in both photosynthetic and non-photosynthetic sulfur-oxidizing bacteria. Green sulfur bacteria and purple sulfur bacteria carry out anoxygenic photosynthesis with reduced sulfur compounds such as sulfide and elemental sulfur, as well as thiosulfate (in some species with the SOX system), as the electron donor for photoautotrophic growth. In some chemolithoautotrophic sulfur oxidizers (such as Thiobacillus denitrificans), it has been suggested that dissimilatory sulfur reduction enzymes operate in the reverse direction, forming a sulfur oxidation pathway from sulfite to APS and then to sulfate.

[Related pathways]
  Glycine, serine and threonine metabolism; Cysteine and methionine metabolism; Methane metabolism
